L_ruminis (behzadk/ParaGEM): Oxidative Phosphorylation
Organism: an organism or community that the file does not name
3 reactions and 5 genes.
The model file names no subsystems; reactions are grouped by the subsystem or pathway that their identifiers have in BiGG, VMH, KEGG or MetaCyc, so a group may be only a fragment of its pathway.

1. Calcium transport via ABC system (CA2abc), EC 3.6.3.8
   ATP [cytosol] + H2O [cytosol] + Calcium [extracellular space] => ADP [cytosol] + Calcium [cytosol] + H+ [cytosol] + Phosphate [cytosol]
   Genes: KRM82074_1

2. NADPH Quinone Reductase (Ubiquinone-8) (NADPHQR2)
   H+ + NADPH + Ubiquinone-8 => NADP+ + Ubiquinol-8  (cytosol)
   Genes: KRM82951_1

3. Thioredoxin reductase (NADPH) (TRDR), EC 1.8.1.9
   H+ + NADPH + Oxidized thioredoxin => NADP+ + Reduced thioredoxin  (cytosol)
   Genes: KRM81505_1 or KRM81935_1 or KRM82731_1